v4.1.2 (Halion1/dFBA-Y.lipo): Reactions with no subsystem (part 5 of 5)
Organism: Yarrowia lipolytica
692 reactions and 183 genes.

547. stearoyl-CoA transport, cytoplasm-ER membrane
   stearoyl-CoA [cytoplasm] <-> stearoyl-CoA [endoplasmic reticulum membrane]
   Note: Modeling reaction required for intercellular transport, gene unknown

548. oleoyl-CoA transport, cytoplasm-ER membrane
   oleoyl-CoA [cytoplasm] <-> oleoyl-CoA [endoplasmic reticulum membrane]
   Note: Modeling reaction required for intercellular transport, gene unknown

549. H+ transport, cytoplasm-ER membrane
   H+ [cytoplasm] <-> H+ [endoplasmic reticulum membrane]
   Note: Modeling reaction required for intercellular transport, gene unknown

550. H2O transport, cytoplasm-ER membrane
   H2O [cytoplasm] <-> H2O [endoplasmic reticulum membrane]
   Note: Modeling reaction required for intercellular transport, gene unknown

551. CO2 transport, cytoplasm-ER membrane
   CO2 [cytoplasm] <-> CO2 [endoplasmic reticulum membrane]
   Note: Modeling reaction required for intercellular transport, gene unknown

552. coenzyme A transport, cytoplasm-ER membrane
   CoA [cytoplasm] <-> CoA [endoplasmic reticulum membrane]
   Note: Modeling reaction required for intercellular transport, gene unknown

553. NADPH transport, cytoplasm-ER membrane
   NADPH [cytoplasm] <-> NADPH [endoplasmic reticulum membrane]
   Note: Modeling reaction required for intercellular transport, gene unknown

554. O2 transport, cytoplasm-ER membrane
   oxygen [cytoplasm] <-> oxygen [endoplasmic reticulum membrane]
   Note: Modeling reaction required for intercellular transport, gene unknown

555. NADH transport, cytoplasm-ER membrane
   NADH [cytoplasm] <-> NADH [endoplasmic reticulum membrane]
   Note: Modeling reaction required for intercellular transport, gene unknown

556. NAD transport, cytoplasm-ER membrane
   NAD [cytoplasm] <-> NAD [endoplasmic reticulum membrane]
   Note: Modeling reaction required for intercellular transport, gene unknown

557. glycerol 3-phosphate transport, cytoplasm-ER membrane
   glycerol 3-phosphate [cytoplasm] <-> glycerol 3-phosphate [endoplasmic reticulum membrane]
   Note: Modeling reaction required for intercellular transport, gene unknown

558. diphosphate transport, cytoplasm-ER membrane
   diphosphate [cytoplasm] <-> diphosphate [endoplasmic reticulum membrane]
   Note: Modeling reaction required for intercellular transport, gene unknown

559. phosphate transport, cytoplasm-ER membrane
   phosphate [cytoplasm] <-> phosphate [endoplasmic reticulum membrane]
   Note: Modeling reaction required for intercellular transport, gene unknown

560. CTP transport, cytoplasm-ER membrane
   CTP [cytoplasm] <-> CTP [endoplasmic reticulum membrane]
   Note: Modeling reaction required for intercellular transport, gene unknown

561. CMP transport, cytoplasm-ER membrane
   CMP [cytoplasm] <-> CMP [endoplasmic reticulum membrane]
   Note: Modeling reaction required for intercellular transport, gene unknown

562. CDP-ethanolamine transport, cytoplasm-ER membrane
   CDP-ethanolamine [cytoplasm] <-> CDP-ethanolamine [endoplasmic reticulum membrane]
   Note: Modeling reaction required for intercellular transport, gene unknown

563. CDP-choline transport, cytoplasm-ER membrane
   CDP-choline [cytoplasm] <-> CDP-choline [endoplasmic reticulum membrane]
   Note: Modeling reaction required for intercellular transport, gene unknown

564. ATP transport, cytoplasm-ER membrane
   ATP [cytoplasm] <-> ATP [endoplasmic reticulum membrane]
   Note: Modeling reaction required for intercellular transport, gene unknown

565. AMP transport, cytoplasm-ER membrane
   AMP [cytoplasm] <-> AMP [endoplasmic reticulum membrane]
   Note: Modeling reaction required for intercellular transport, gene unknown

566. lauroyl-CoA transport, cytoplasm-lipid particle
   lauroyl-CoA [cytoplasm] <-> lauroyl-CoA [lipid particle]
   Note: Modeling reaction required for intercellular transport, gene unknown

567. myristoyl-CoA transport, cytoplasm-lipid particle
   myristoyl-CoA [cytoplasm] <-> myristoyl-CoA [lipid particle]
   Note: Modeling reaction required for intercellular transport, gene unknown

568. palmitoyl-CoA transport, cytoplasm-lipid particle
   palmitoyl-CoA [cytoplasm] <-> palmitoyl-CoA [lipid particle]
   Note: Modeling reaction required for intercellular transport, gene unknown

569. palmitoleoyl-CoA transport, cytoplasm-lipid particle
   palmitoleoyl-CoA [cytoplasm] <-> palmitoleoyl-CoA [lipid particle]
   Note: Modeling reaction required for intercellular transport, gene unknown

570. stearoyl-CoA transport, cytoplasm-lipid particle
   stearoyl-CoA [cytoplasm] <-> stearoyl-CoA [lipid particle]
   Note: Modeling reaction required for intercellular transport, gene unknown

571. oleoyl-CoA transport, cytoplasm-lipid particle
   oleoyl-CoA [cytoplasm] <-> oleoyl-CoA [lipid particle]
   Note: Modeling reaction required for intercellular transport, gene unknown

572. glycerol 3-phosphate transport, cytoplasm-lipid particle
   glycerol 3-phosphate [cytoplasm] <-> glycerol 3-phosphate [lipid particle]
   Note: Modeling reaction required for intercellular transport, gene unknown

573. NADPH transport, cytoplasm-lipid particle
   NADPH [cytoplasm] <-> NADPH [lipid particle]
   Note: Modeling reaction required for intercellular transport, gene unknown

574. ATP transport, cytoplasm-lipid particle
   ATP [cytoplasm] <-> ATP [lipid particle]
   Note: Modeling reaction required for intercellular transport, gene unknown

575. AMP transport, cytoplasm-lipid particle
   AMP [cytoplasm] <-> AMP [lipid particle]
   Note: Modeling reaction required for intercellular transport, gene unknown

576. diphosphate transport, cytoplasm-lipid particle
   diphosphate [cytoplasm] <-> diphosphate [lipid particle]
   Note: Modeling reaction required for intercellular transport, gene unknown

577. H2O transport, cytoplasm-lipid particle
   H2O [cytoplasm] <-> H2O [lipid particle]
   Note: Modeling reaction required for intercellular transport, gene unknown

578. glycerol transport, lipid particle-cytoplasm
   glycerol [lipid particle] <-> glycerol [cytoplasm]
   Note: Modeling reaction required for intercellular transport, gene unknown

579. glycerol transport via channel
   glycerol [cytoplasm] -> glycerol [extracellular]
   Genes: YALI0E05665g or YALI0F00462g
   Note: Reaction included due to orthology with S. cerevisiae gene, added by getModelFromHomology

580. glycerol transport
   glycerol [extracellular] + H+ [extracellular] -> glycerol [cytoplasm] + H+ [cytoplasm]
   Genes: YALI0E30283g
   Evidence: PMID 15703210, 21623372
   Note: Reaction included due to orthology and bidirectional BLAST with S. cerevisiae gene, added by getModelFromHomology

581. glycerol transport, mm - cy
   glycerol [mitochondrial membrane] <-> glycerol [cytoplasm]
   Note: Added via addRxnsGenesMets()

582. ATP transport, cytoplasm-cell envelope
   ATP [cytoplasm] <-> ATP [cell envelope]
   Note: Modeling reaction required for intercellular transport, gene unknown

583. ADP transport, cytoplasm-cell envelope
   ADP [cytoplasm] <-> ADP [cell envelope]
   Note: Modeling reaction required for intercellular transport, gene unknown

584. H+ transport, cytoplasm-cell envelope
   H+ [cytoplasm] <-> H+ [cell envelope]
   Note: Modeling reaction required for intercellular transport, gene unknown

585. H2O transport, cytoplasm-cell envelope
   H2O [cytoplasm] <-> H2O [cell envelope]
   Note: Modeling reaction required for intercellular transport, gene unknown

586. phosphate transport, cytoplasm-cell envelope
   phosphate [cytoplasm] <-> phosphate [cell envelope]
   Note: Modeling reaction required for intercellular transport, gene unknown

587. icosanoyl-CoA transport, cell envelope-cytoplasm
   icosanoyl-CoA [cell envelope] <-> icosanoyl-CoA [cytoplasm]
   Note: Modeling reaction required for intercellular transport, gene unknown

588. icosanoyl-CoA transport, cytoplasm-ER membrane
   icosanoyl-CoA [cytoplasm] <-> icosanoyl-CoA [endoplasmic reticulum membrane]
   Note: Modeling reaction required for intercellular transport, gene unknown

589. tetracosanoyl-CoA transport, cell envelope-cytoplasm
   tetracosanoyl-CoA [cell envelope] <-> tetracosanoyl-CoA [cytoplasm]
   Note: Modeling reaction required for intercellular transport, gene unknown

590. tetracosanoyl-CoA transport
   tetracosanoyl-CoA [cytoplasm] <-> tetracosanoyl-CoA [endoplasmic reticulum]
   Note: Modeling reaction required for intercellular transport, gene unknown

591. tetracosanoyl-CoA transport, cytoplasm-ER membrane
   tetracosanoyl-CoA [cytoplasm] <-> tetracosanoyl-CoA [endoplasmic reticulum membrane]
   Note: Modeling reaction required for intercellular transport, gene unknown

592. fatty-acid--CoA ligase (lignoceric acid), ER membrane
   CoA + ATP + lignoceric acid <-> tetracosanoyl-CoA + AMP + diphosphate  (endoplasmic reticulum membrane)
   Genes: YALI0E16016g
   Evidence: PMID 22345606
   Note: Reaction included due to orthology and bidirectional BLAST with S. cerevisiae gene, added by getModelFromHomology

593. tetracosanoyl-CoA transport, lipid particle-cytoplasm
   tetracosanoyl-CoA [lipid particle] <-> tetracosanoyl-CoA [cytoplasm]
   Note: Modeling reaction required for intercellular transport, gene unknown

594. hexacosanoyl-CoA transport, cell envelope-cytoplasm
   hexacosanoyl-CoA [cell envelope] <-> hexacosanoyl-CoA [cytoplasm]
   Note: Modeling reaction required for intercellular transport, gene unknown

595. hexacosanoyl-CoA transport
   hexacosanoyl-CoA [cytoplasm] <-> hexacosanoyl-CoA [endoplasmic reticulum]
   Note: Modeling reaction required for intercellular transport, gene unknown

596. hexacosanoyl-CoA transport, cytoplasm-ER membrane
   hexacosanoyl-CoA [cytoplasm] <-> hexacosanoyl-CoA [endoplasmic reticulum membrane]
   Note: Modeling reaction required for intercellular transport, gene unknown

597. fatty-acid--CoA ligase (cerotic acid), ER membrane
   CoA + ATP + cerotic acid <-> hexacosanoyl-CoA + AMP + diphosphate  (endoplasmic reticulum membrane)
   Genes: YALI0E16016g
   Evidence: PMID 22345606
   Note: Reaction included due to orthology and bidirectional BLAST with S. cerevisiae gene, added by getModelFromHomology

598. hexacosanoyl-CoA transport, lipid particle-cytoplasm
   hexacosanoyl-CoA [lipid particle] <-> hexacosanoyl-CoA [cytoplasm]
   Note: Modeling reaction required for intercellular transport, gene unknown

599. H2O transport, cytoplasm-vacuolar membrane
   H2O [cytoplasm] <-> H2O [vacuolar membrane]
   Note: Modeling reaction required for intercellular transport, gene unknown

600. phosphate transport, cytoplasm-vacuolar membrane
   phosphate [cytoplasm] <-> phosphate [vacuolar membrane]
   Note: Modeling reaction required for intercellular transport, gene unknown

601. H+ transport, cytoplasm-vacuolar membrane
   H+ [cytoplasm] <-> H+ [vacuolar membrane]
   Note: Modeling reaction required for intercellular transport, gene unknown

602. ATP transport, cytoplasm-vacuolar membrane
   ATP [cytoplasm] <-> ATP [vacuolar membrane]
   Note: Modeling reaction required for intercellular transport, gene unknown

603. ADP transport, cytoplasm-vacuolar membrane
   ADP [cytoplasm] <-> ADP [vacuolar membrane]
   Note: Modeling reaction required for intercellular transport, gene unknown

604. carbon dioxide transport, cytoplasm-vacuolar membrane
   CO2 [cytoplasm] <-> CO2 [vacuolar membrane]
   Note: Modeling reaction required for intercellular transport, gene unknown

605. H2O transport, cytoplasm-Golgi membrane
   H2O [cytoplasm] <-> H2O [Golgi membrane]
   Note: Modeling reaction required for intercellular transport, gene unknown

606. phosphate transport, cytoplasm-Golgi membrane
   phosphate [cytoplasm] <-> phosphate [Golgi membrane]
   Note: Modeling reaction required for intercellular transport, gene unknown

607. H+ transport, cytoplasm-Golgi membrane
   H+ [cytoplasm] <-> H+ [Golgi membrane]
   Note: Modeling reaction required for intercellular transport, gene unknown

608. carbon dioxide transport, cytoplasm-Golgi membrane
   CO2 [cytoplasm] <-> CO2 [Golgi membrane]
   Note: Modeling reaction required for intercellular transport, gene unknown

609. ATP transport, cytoplasm-Golgi membrane
   ATP [cytoplasm] <-> ATP [Golgi membrane]
   Note: Modeling reaction required for intercellular transport, gene unknown

610. ADP transport, cytoplasm-Golgi membrane
   ADP [cytoplasm] <-> ADP [Golgi membrane]
   Note: Modeling reaction required for intercellular transport, gene unknown

611. H2O transport, cytoplasm-mitochondrial membrane
   H2O [cytoplasm] <-> H2O [mitochondrial membrane]
   Note: Modeling reaction required for intercellular transport, gene unknown

612. carbon dioxide transport, cytoplasm-mitochondrial membrane
   CO2 [cytoplasm] <-> CO2 [mitochondrial membrane]
   Note: Modeling reaction required for intercellular transport, gene unknown

613. palmitoleoyl-CoA transport, cytoplasm-mitochondrial membrane
   palmitoleoyl-CoA [cytoplasm] <-> palmitoleoyl-CoA [mitochondrial membrane]
   Note: Modeling reaction required for intercellular transport, gene unknown

614. oleoyl-CoA transport, cytoplasm-mitochondrial membrane
   oleoyl-CoA [cytoplasm] <-> oleoyl-CoA [mitochondrial membrane]
   Note: Modeling reaction required for intercellular transport, gene unknown

615. coenzyme A transport, mitochondrial membrane-cytoplasm
   CoA [mitochondrial membrane] <-> CoA [cytoplasm]
   Note: Modeling reaction required for intercellular transport, gene unknown

616. ergosteryl palmitoleate transport, ER membrane-lipid particle
   ergosteryl palmitoleate [endoplasmic reticulum membrane] <-> ergosteryl palmitoleate [lipid particle]
   Note: Modeling reaction required for intercellular transport, gene unknown

617. ergosteryl oleate transport, ER membrane-lipid particle
   ergosteryl oleate [endoplasmic reticulum membrane] <-> ergosteryl oleate [lipid particle]
   Note: Modeling reaction required for intercellular transport, gene unknown

618. episteryl palmitoleate transport, ER membrane-lipid particle
   episteryl palmitoleate [endoplasmic reticulum membrane] <-> episteryl palmitoleate [lipid particle]
   Note: Modeling reaction required for intercellular transport, gene unknown

619. episteryl ester hydrolase (16:1), lipid particle, EC 3.1.1.13
   H2O + episteryl palmitoleate -> H+ + palmitoleate + episterol  (lipid particle)
   Genes: YALI0E00528g or YALI0E32035g
   Evidence: PMID 16835446
   Note: Reaction included due to orthology and bidirectional BLAST with S. cerevisiae gene, added by getModelFromHomology

620. episteryl oleate transport, ER membrane-lipid particle
   episteryl oleate [endoplasmic reticulum membrane] <-> episteryl oleate [lipid particle]
   Note: Modeling reaction required for intercellular transport, gene unknown

621. episteryl ester hydrolase (18:1), lipid particle, EC 3.1.1.13
   H2O + episteryl oleate -> H+ + oleate + episterol  (lipid particle)
   Genes: YALI0E00528g or YALI0E32035g
   Evidence: PMID 16835446
   Note: Reaction included due to orthology and bidirectional BLAST with S. cerevisiae gene, added by getModelFromHomology

622. fecosteryl palmitoleate transport, ER membrane-lipid particle
   fecosteryl palmitoleate [endoplasmic reticulum membrane] <-> fecosteryl palmitoleate [lipid particle]
   Note: Modeling reaction required for intercellular transport, gene unknown

623. fecosteryl ester hydrolase (16:1), lipid particle, EC 3.1.1.13
   H2O + fecosteryl palmitoleate -> fecosterol + H+ + palmitoleate  (lipid particle)
   Genes: YALI0E00528g or YALI0E32035g
   Evidence: PMID 16835446
   Note: Reaction included due to orthology and bidirectional BLAST with S. cerevisiae gene, added by getModelFromHomology

624. fecosteryl oleate transport, ER membrane-lipid particle
   fecosteryl oleate [endoplasmic reticulum membrane] <-> fecosteryl oleate [lipid particle]
   Note: Modeling reaction required for intercellular transport, gene unknown

625. fecosteryl ester hydrolase (18:1), lipid particle, EC 3.1.1.13
   H2O + fecosteryl oleate -> fecosterol + H+ + oleate  (lipid particle)
   Genes: YALI0E00528g or YALI0E32035g
   Evidence: PMID 16835446
   Note: Reaction included due to orthology and bidirectional BLAST with S. cerevisiae gene, added by getModelFromHomology

626. lanosteryl palmitoleate transport, ER membrane-lipid particle
   lanosteryl palmitoleate [endoplasmic reticulum membrane] <-> lanosteryl palmitoleate [lipid particle]
   Note: Modeling reaction required for intercellular transport, gene unknown

627. lanosteryl ester hydrolase (16:1), lipid particle, EC 3.1.1.13
   H2O + lanosteryl palmitoleate -> H+ + palmitoleate + lanosterol  (lipid particle)
   Genes: YALI0E00528g or YALI0E32035g
   Evidence: PMID 16835446
   Note: Reaction included due to orthology and bidirectional BLAST with S. cerevisiae gene, added by getModelFromHomology

628. lanosteryl oleate transport, ER membrane-lipid particle
   lanosteryl oleate [endoplasmic reticulum membrane] <-> lanosteryl oleate [lipid particle]
   Note: Modeling reaction required for intercellular transport, gene unknown

629. lanosteryl ester hydrolase (18:1), lipid particle, EC 3.1.1.13
   H2O + lanosteryl oleate -> H+ + oleate + lanosterol  (lipid particle)
   Genes: YALI0E00528g or YALI0E32035g
   Evidence: PMID 16835446
   Note: Reaction included due to orthology and bidirectional BLAST with S. cerevisiae gene, added by getModelFromHomology

630. zymosteryl palmitoleate transport, ER membrane-lipid particle
   zymosteryl palmitoleate [endoplasmic reticulum membrane] <-> zymosteryl palmitoleate [lipid particle]
   Note: Modeling reaction required for intercellular transport, gene unknown

631. zymosteryl ester hydrolase (16:1), lipid particle, EC 3.1.1.13
   H2O + zymosteryl palmitoleate -> H+ + zymosterol + palmitoleate  (lipid particle)
   Genes: YALI0E00528g or YALI0E32035g
   Evidence: PMID 16835446
   Note: Reaction included due to orthology and bidirectional BLAST with S. cerevisiae gene, added by getModelFromHomology

632. zymosterol transport, ER membrane-lipid particle
   zymosterol [endoplasmic reticulum membrane] <-> zymosterol [lipid particle]
   Note: Modeling reaction required for intercellular transport, gene unknown

633. zymosteryl oleate transport, ER membrane-lipid particle
   zymosteryl oleate [endoplasmic reticulum membrane] <-> zymosteryl oleate [lipid particle]
   Note: Modeling reaction required for intercellular transport, gene unknown

634. zymosteryl ester hydrolase (18:1), lipid particle, EC 3.1.1.13
   H2O + zymosteryl oleate -> H+ + zymosterol + oleate  (lipid particle)
   Genes: YALI0E00528g or YALI0E32035g
   Evidence: PMID 16835446
   Note: Reaction included due to orthology and bidirectional BLAST with S. cerevisiae gene, added by getModelFromHomology

635. lignoceric acid transport, cell envelope-ER membrane
   lignoceric acid [cell envelope] <-> lignoceric acid [endoplasmic reticulum membrane]
   Note: Modeling reaction required for intercellular transport, gene unknown

636. lignoceric acid transport, ER membrane-lipid particle
   lignoceric acid [endoplasmic reticulum membrane] <-> lignoceric acid [lipid particle]
   Note: Modeling reaction required for intercellular transport, gene unknown

637. fatty-acid--CoA ligase (lignoceric acid), lipid particle
   CoA + ATP + lignoceric acid <-> diphosphate + AMP + tetracosanoyl-CoA  (lipid particle)
   Genes: YALI0E16016g
   Evidence: PMID 22345606
   Note: Reaction included due to orthology and bidirectional BLAST with S. cerevisiae gene, added by getModelFromHomology

638. lignoceric acid transport, ER membrane-ER
   lignoceric acid [endoplasmic reticulum membrane] <-> lignoceric acid [endoplasmic reticulum]
   Note: Modeling reaction required for intercellular transport, gene unknown

639. cerotic acid transport, cell envelope-ER membrane
   cerotic acid [cell envelope] <-> cerotic acid [endoplasmic reticulum membrane]
   Note: Modeling reaction required for intercellular transport, gene unknown

640. cerotic acid transport, ER membrane-lipid particle
   cerotic acid [endoplasmic reticulum membrane] <-> cerotic acid [lipid particle]
   Note: Modeling reaction required for intercellular transport, gene unknown

641. fatty-acid--CoA ligase (cerotic acid), lipid particle
   CoA + ATP + cerotic acid <-> diphosphate + AMP + hexacosanoyl-CoA  (lipid particle)
   Genes: YALI0E16016g
   Evidence: PMID 22345606
   Note: Reaction included due to orthology and bidirectional BLAST with S. cerevisiae gene, added by getModelFromHomology

642. cerotic acid transport, ER membrane-ER
   cerotic acid [endoplasmic reticulum membrane] <-> cerotic acid [endoplasmic reticulum]
   Note: Modeling reaction required for intercellular transport, gene unknown

643. zymosteryl palmitoleate transport, ER membrane-cell envelope
   zymosteryl palmitoleate [endoplasmic reticulum membrane] <-> zymosteryl palmitoleate [cell envelope]
   Note: Modeling reaction required for intercellular transport, gene unknown

644. zymosteryl ester hydrolase (16:1), cell envelope, EC 3.1.1.13
   H2O + zymosteryl palmitoleate -> H+ + zymosterol + palmitoleate  (cell envelope)
   Genes: YALI0E00528g or YALI0E32035g
   Evidence: PMID 15632184
   Note: Reaction included due to orthology and bidirectional BLAST with S. cerevisiae gene, added by getModelFromHomology

645. zymosterol transport
   zymosterol [cell envelope] <-> zymosterol [cytoplasm]
   Note: Modeling reaction required for intercellular transport, gene unknown

646. zymosterol transport, cytoplasm-ER membrane
   zymosterol [cytoplasm] <-> zymosterol [endoplasmic reticulum membrane]
   Note: Modeling reaction required for intercellular transport, gene unknown

647. zymosteryl oleate transport, ER membrane-cell envelope
   zymosteryl oleate [endoplasmic reticulum membrane] <-> zymosteryl oleate [cell envelope]
   Note: Modeling reaction required for intercellular transport, gene unknown

648. zymosteryl ester hydrolase (18:1), cell envelope, EC 3.1.1.13
   H2O + zymosteryl oleate -> H+ + zymosterol + oleate  (cell envelope)
   Genes: YALI0E00528g or YALI0E32035g
   Evidence: PMID 15632184
   Note: Reaction included due to orthology and bidirectional BLAST with S. cerevisiae gene, added by getModelFromHomology

649. phosphate transport, ER-ER membrane
   phosphate [endoplasmic reticulum] -> phosphate [endoplasmic reticulum membrane]
   Note: Modeling reaction required for intercellular transport, gene unknown

650. H+ transport, mitochondrion-mitochondrial membrane
   H+ [mitochondrion] <-> H+ [mitochondrial membrane]
   Note: Modeling reaction required for intercellular transport, gene unknown

651. CMP transport, mitochondrion-mitochondrial membrane
   CMP [mitochondrion] <-> CMP [mitochondrial membrane]
   Note: Modeling reaction required for intercellular transport, gene unknown

652. phosphate transport, mitochondrion-mitochondrial membrane
   phosphate [mitochondrion] <-> phosphate [mitochondrial membrane]
   Note: Modeling reaction required for intercellular transport, gene unknown

653. diphosphate transport, mitochondrion-mitochondrial membrane
   diphosphate [mitochondrion] <-> diphosphate [mitochondrial membrane]
   Note: Modeling reaction required for intercellular transport, gene unknown

654. phosphatidyl-L-serine transport, ER membrane-cytoplasm
   phosphatidyl-L-serine [endoplasmic reticulum membrane] <-> phosphatidyl-L-serine [cytoplasm]
   Note: Modeling reaction required for intercellular transport, gene unknown

655. phosphatidylcholine transport, ER membrane-cytoplasm
   phosphatidylcholine [endoplasmic reticulum membrane] <-> phosphatidylcholine [cytoplasm]
   Note: Modeling reaction required for intercellular transport, gene unknown

656. phosphatidylethanolamine transport, ER membrane-cytoplasm
   phosphatidylethanolamine [endoplasmic reticulum membrane] <-> phosphatidylethanolamine [cytoplasm]
   Note: Modeling reaction required for intercellular transport, gene unknown

657. triglyceride transport, ER membrane-cytoplasm
   triglyceride [endoplasmic reticulum membrane] <-> triglyceride [cytoplasm]
   Note: Modeling reaction required for intercellular transport, gene unknown

658. lysoPI acyltransferase, ER membrane, EC 2.3.-.-
   acyl-CoA + sn-2-acyl-1-lysophosphatidylinositol <-> CoA + 1-phosphatidyl-1D-myo-inositol  (endoplasmic reticulum membrane)
   Genes: YALI0F02937g
   Evidence: PMID 22345606
   Note: Reaction included due to bidirectional BLAST with S. cerevisiae gene, collapsed lipid metabolism

659. lysoPC acyltransferase, mitochondrial membrane
   1-acylglycerophosphocholine + acyl-CoA -> CoA + phosphatidylcholine  (mitochondrial membrane)
   Note: Collapsed lipid metabolism

660. PI 3,5-P2 phosphatase, EC 3.1.3.-
   H2O + 1-phosphatidyl-1D-myo-inositol 3,5-bisphosphate -> phosphate + 1-phosphatidyl-1D-myo-inositol 3-phosphate  (vacuolar membrane)
   Genes: YALI0E33099g and YALI0B22682g
   Evidence: PMID 22345606
   Note: Reaction included due to bidirectional BLAST with S. cerevisiae gene, collapsed lipid metabolism

661. lysoPA phosphatase, cytoplasm
   H2O + 1-acyl-sn-glycerol 3-phosphate -> phosphate + 1-monoglyceride  (cytoplasm)
   Genes: YALI0F26785g
   Evidence: PMID 22345606
   Note: Reaction included due to bidirectional BLAST with S. cerevisiae gene, collapsed lipid metabolism

662. lysoPA phosphatase, Golgi membrane, EC 3.1.3.-, 3.1.3.4
   H2O + 1-acyl-sn-glycerol 3-phosphate -> phosphate + 1-monoglyceride  (Golgi membrane)
   Genes: YALI0B14531g
   Evidence: PMID 22345606
   Note: Reaction included due to bidirectional BLAST with S. cerevisiae gene, collapsed lipid metabolism

663. PA kinase, vacuolar membrane
   ATP + phosphatidate <-> ADP + 1,2-diacylglycerol 3-diphosphate  (vacuolar membrane)
   Note: Collapsed lipid metabolism

664. fatty-acid--CoA ligase (octadecadienoate), ER membrane
   CoA + ATP + linoleate <-> AMP + diphosphate + linoleoyl-CoA  (endoplasmic reticulum membrane)
   Genes: YALI0D17864g
   Note: Manual curation from iYali4

665. fatty-acid--CoA ligase (octadecadienoate), lipid particle
   CoA + ATP + linoleate <-> diphosphate + AMP + linoleoyl-CoA  (lipid particle)
   Genes: YALI0D17864g
   Note: Manual curation from iYali4

666. fatty-acid--CoA ligase (octadecadienoate), peroxisome, EC 6.2.1.3
   ATP + CoA + linoleate <-> AMP + diphosphate + linoleoyl-CoA  (peroxisome)
   Genes: YALI0E16016g
   Note: Manual curation from iYali4

667. Acyl-CoA pool
   0.199 linoleoyl-CoA + 0.003 lauroyl-CoA + 0.002 myristoyl-CoA + 0.19 palmitoyl-CoA + 0.042 stearoyl-CoA + 0.515 oleoyl-CoA <-> 0.951 acyl-coa  (peroxisome)

668. Propionate Extracellular Transporter
   Propionate [extracellular] -> Propionate [cytoplasm]
   Genes: MFS1

669. Propionate CoA-transferase
   Propionate -> Propionyl-CoA  (cytoplasm)

670. propanoyl-CoA: electron-transfer flavoprotein 2,3-oxidoreductase
   Propionyl-CoA + oxygen <-> hydrogen peroxide + Propenoyl-CoA  (cytoplasm)
   Genes: P06149.3

671. 3-hydroxypropionyl-CoA hydrolyase
   Propenoyl-CoA <-> 3-hydroxypropionyl-CoA + H2O  (cytoplasm)

672. 3-hydroxypropionate:CoA ligase (AMP-forming)
   3-hydroxypropionyl-CoA + diphosphate + AMP <-> CoA + ATP + 3-Hydroxypropanoate  (cytoplasm)

673. 3-hydroxypropanoate:NAD+ oxidoreductase
   3-Hydroxypropanoate + NAD <-> NADH + H+ + 3-oxopropanoate  (cytoplasm)

674. 3-Oxopropanoate:NAD+ oxidoreductase (decarboxylating, CoA-acetylating)
   3-oxopropanoate + NAD + CoA <-> NADH + H+ + acetyl-CoA + CO2  (cytoplasm)

675. acetyl-CoA transport
   acetyl-CoA [cytoplasm] <-> acetyl-CoA [nucleus]
   Note: Modeling reaction required for intercellular transport, gene unknown

676. fatty-acyl-CoA synthase (n-C17:0CoA)
   acetyl-CoA + 24 H+ + 8 Propionyl-CoA + 16 NADPH -> Margaric-CoA + 8 CO2 + 8 CoA + 8 H2O + 16 NADP(+)  (cytoplasm)

677. NADP(+) transport, cytoplasm-ER membrane
   NADP(+) [cytoplasm] <-> NADP(+) [endoplasmic reticulum membrane]
   Note: Modeling reaction required for intercellular transport, gene unknown

678. NADP(+) transport, cytoplasm-lipid particle
   NADP(+) [cytoplasm] <-> NADP(+) [lipid particle]
   Note: Modeling reaction required for intercellular transport, gene unknown

679. fatty-acyl-CoA synthase (n-C15:0CoA)
   acetyl-CoA + 21 H+ + 7 Propionyl-CoA + 14 NADPH -> Pentadecylic-CoA + 7 CO2 + 7 CoA + 7 H2O + 14 NADP(+)  (cytoplasm)

680. Pentadecylic-CoA transport, cytoplasm-lipid particle
   Pentadecylic-CoA [cytoplasm] <-> Pentadecylic-CoA [lipid particle]

681. Pentadecylic-CoA transport, cytoplasm-lipid particle
   Pentadecylic-CoA + AMP + diphosphate <-> Pentadecylic acid + ATP + CoA  (lipid particle)

682. Propionyl-CoA transporter [c] - [m]
   Propionyl-CoA [cytoplasm] <-> propionyl-CoA [mitochondrion]

683. Propionyl-CoA carboxylase
   propionyl-CoA + ATP <-> ADP + (S)-Methylmalonyl-CoA  (mitochondrion)

684. Methylmalonyl-CoA epimerase
   (S)-Methylmalonyl-CoA <-> (R)-Methylmalonyl-CoA  (mitochondrion)

685. (R)-Methylmalonyl-CoA CoA-carbonylmutase
   (R)-Methylmalonyl-CoA <-> succinyl-CoA  (mitochondrion)

686. (R)-Methylmalonyl-CoA CoA-carbonylmutase
   (R)-Methylmalonyl-CoA <-> succinyl-CoA  (mitochondrion)

687. Methylmalonyl-CoA epimerase
   (S)-Methylmalonyl-CoA <-> (R)-Methylmalonyl-CoA  (mitochondrion)

688. Methyl Malonyl pool
   malonyl-CoA + (S)-Methylmalonyl-CoA + (R)-Methylmalonyl-CoA <-> methyl-malonyl  (mitochondrion)

689. Propionyl-CoA pool
   Propionyl-CoA + 2-isopropylmalate + 2-isopropylmaleic acid <-> propionyl-coa[C]  (cytoplasm)

690. Acyl-CoA pool
   0.199 linoleoyl-CoA + 0.003 lauroyl-CoA + 0.002 myristoyl-CoA + 0.19 palmitoyl-CoA + 0.042 stearoyl-CoA + 0.515 oleoyl-CoA <-> 0.951 acyl-coa[C]  (cytoplasm)

691. DGPP phosphatase, EC 3.1.3.-, 3.1.3.4
   H2O + 1,2-diacylglycerol 3-diphosphate -> H+ + phosphate + phosphatidate  (Golgi membrane)
   Genes: YALI0B14531g
   Evidence: PMID 22345606
   Note: Reaction included due to bidirectional BLAST with S. cerevisiae gene, collapsed lipid metabolism

692. PA kinase, Golgi membrane
   ATP + phosphatidate <-> ADP + 1,2-diacylglycerol 3-diphosphate  (Golgi membrane)
   Note: Collapsed lipid metabolism